Glycerophospholipid metabolism in Bacteroides oleiciplenus YIT 12058
Subsystem of AGORA 1.03 Bacteroides oleiciplenus YIT 12058, a genome-scale metabolic model of Bacteroides oleiciplenus YIT 12058. It holds 128 reactions and 26 genes.

1. 1-tetradecanoyl-sn-glycerol 3-phosphate O-acyltransferase (n-C12:0) (AGPAT120), EC 2.3.1.51
   1-acyl-sn-glycerol 3-phosphate(2-) + Dodecanoyl-ACP (n-C12:0ACP) => acyl carrier protein + 1,2-didodecanoyl-sn-glycerol 3-phosphate  (cytosol)
   Genes: g.27474.CDS.3269

2. 2-methylbutanoyl-CoA[acyl-carrier-protein] transferase (2MBCOATA)
   2-methylbutanoyl-CoA(4-) + acyl carrier protein <=> 2-methylbutanoyl-ACP,2-methylbutyryl-ACP + CoA  (cytosol)
   Genes: g.27474.CDS.528

3. 14-methyl-hexa-decanoyl-ACP[acyl-carrier-protein] transferase (AIHPDCOATA)
   14-methyl-hexa-decanoyl-ACP + CoA <=> acyl carrier protein + fa12coa,Anteiso-C17:0 CoA Anteisoheptadecanoyl-CoA  (cytosol)
   Genes: g.27474.CDS.528

4. 12-methyl-tetra-decanoyl-ACP[acyl-carrier-protein] transferase (AIPDCOATA)
   12-methyl-tetra-decanoyl-ACP + CoA <=> acyl carrier protein + fa4coa,Anteiso-C15:0 CoA Anteisopentadecanoyl-CoA  (cytosol)
   Genes: g.27474.CDS.528

5. 2-methylpropionyl-CoA[acyl-carrier-protein] transferase (IBCOATA)
   acyl carrier protein + isobutyryl-CoA(4-) <=> 2-methylpropionyl-ACP,isobutyryl-ACP + CoA  (cytosol)
   Genes: g.27474.CDS.528

6. 14-methyl-pentadecanoyl-ACP[acyl-carrier-protein] transferase (IHDCOATA)
   14-methyl-pentadecanoyl-ACP + CoA <=> acyl carrier protein + fa6coa,Iso-C16:0 CoA Isohexadecanoyl-CoA  (cytosol)
   Genes: g.27474.CDS.528

7. 15-methyl-hexa-decanoyl-ACP[acyl-carrier-protein] transferase (IHPDCOATA)
   15-methyl-hexa-decanoyl-ACP + CoA <=> acyl carrier protein + fa11coa, Iso-C17:0 CoA Isoheptadecanoyl-CoA  (cytosol)
   Genes: g.27474.CDS.528

8. 13-methyl-tetra-decanoyl-ACP[acyl-carrier-protein] transferase (IPDCOATA)
   13-methyl-tetra-decanoyl-ACP + CoA <=> acyl carrier protein + fa3coa,Iso-C15:0 CoA Isopentadecanoyl-CoA  (cytosol)
   Genes: g.27474.CDS.528

9. 12-methyl-tridecanoyl-ACP[acyl-carrier-protein] transferase (ITDCOATA)
   12-methyl-tridecanoyl-ACP + CoA <=> acyl carrier protein + fa1coa,Iso-C14:0 CoA Isotetradecanoyl-CoA  (cytosol)
   Genes: g.27474.CDS.528

10. 3-methylbutanoyl-CoA[acyl-carrier-protein] transferase (IVCOATA)
   acyl carrier protein + Isovaleryl-CoA <=> 3-methylbutanoyl-ACP,isovaleryl-ACP + CoA  (cytosol)
   Genes: g.27474.CDS.528

11. hexadecanoyl-ACP[acyl-carrier-protein] transferase (PMTCOATA)
   CoA + Palmitoyl-ACP (n-C16:0ACP) <=> acyl carrier protein + Palmitoyl-CoA (n-C16:0CoA)  (cytosol)
   Genes: g.27474.CDS.528

12. stearyl-ACP[acyl-carrier-protein] transferase (STCOATA)
   CoA + Octadecanoyl-ACP (n-C18:0ACP) <=> acyl carrier protein + Stearoyl-CoA (n-C18:0CoA)  (cytosol)
   Genes: g.27474.CDS.528

13. tetradecanoyl-ACP[acyl-carrier-protein] transferase (TDCOATA)
   CoA + Myristoyl-ACP (n-C14:0ACP) <=> acyl carrier protein + Tetradecanoyl-CoA (n-C14:0CoA)  (cytosol)
   Genes: g.27474.CDS.528

14. myristoyl-1-acylglycerol-3-phosphate O-acyltransferase (ACOAAGPAT140)
   1-tetradecanoyl-sn-glycerol 3-phosphate + Tetradecanoyl-CoA (n-C14:0CoA) => CoA + 1,2-ditetradecanoyl-sn-glycerol 3-phosphate  (cytosol)
   Genes: g.27474.CDS.3269

15. CDP-diacylglycerol synthetase (n-C14:0) (DASYN140), EC 2.7.7.41
   CTP + H+ + 1,2-ditetradecanoyl-sn-glycerol 3-phosphate => CDP-1,2-ditetradecanoylglycerol + Diphosphate  (cytosol)
   Genes: g.27474.CDS.4385

16. Phosphatidylglycerol synthase (n-C14:0) (PGSA140)
   CDP-1,2-ditetradecanoylglycerol + Glycerol 3-phosphate => CMP + H+ + Phosphatidylglycerophosphate (ditetradecanoyl, n-C14:0)  (cytosol)
   Genes: g.27474.CDS.3478

17. phosphatidylglycerol phosphate phosphatase (n-C14:0) (PGPP140)
   H2O + Phosphatidylglycerophosphate (ditetradecanoyl, n-C14:0) => Phosphatidylglycerol (ditetradecanoyl, n-C14:0) + phosphate  (cytosol)
   Genes: g.27474.CDS.3073

18. myristoyl-cardiolipin synthase (CLPNS140)
   2 Phosphatidylglycerol (ditetradecanoyl, n-C14:0) <=> cardiolipin (tetratetradecanoyl, n-C14:0) + Glycerol  (cytosol)
   Genes: g.27474.CDS.3220 or g.27474.CDS.3988

19. palmitoyl-cardiolipin synthase (CLPNS160)
   2 Phosphatidylglycerol (dihexadecanoyl, n-C16:0) <=> cardiolipin (tetrahexadecanoyl, n-C16:0) + Glycerol  (cytosol)
   Genes: g.27474.CDS.3220 or g.27474.CDS.3988

20. stearoyl-cardiolipin synthase (CLPNS180)
   2 Phosphatidylglycerol (dioctadecanoyl, n-C18:0) <=> cardiolipin (tetraoctadecanoyl, n-C18:0) + Glycerol  (cytosol)
   Genes: g.27474.CDS.3988 or g.27474.CDS.3220

21. anteisopentadecanoyl-cardiolipin synthase (CLPNSAI15)
   2 Phosphatidylglycerol (12-methyl-tetradecanoyl, anteiso-C15) <=> cardiolipin (12-methyl-tetradecanoyl, anteiso-C15) + Glycerol  (cytosol)
   Genes: g.27474.CDS.3988 or g.27474.CDS.3220

22. anteisoheptadecanoyl-cardiolipin synthase (CLPNSAI17)
   2 Phosphatidylglycerol (14-methyl-hexadecanoyl, anteiso-C17) <=> cardiolipin (14-methyl-hexadecanoyl, anteiso-C17) + Glycerol  (cytosol)
   Genes: g.27474.CDS.3988 or g.27474.CDS.3220

23. isotetradecanoyl-cardiolipin synthase (CLPNSI14)
   2 Phosphatidylglycerol (12-methyltridecanoyl, iso-C14) <=> cardiolipin (12-methyl-tridecanoyl, iso-C14) + Glycerol  (cytosol)
   Genes: g.27474.CDS.3220 or g.27474.CDS.3988

24. isopentadecanoyl-cardiolipin synthase (CLPNSI15)
   2 Phosphatidylglycerol (13-methyltetradecanoyl, iso-C15) <=> cardiolipin (13-methyl-tetradecanoyl, iso-C15) + Glycerol  (cytosol)
   Genes: g.27474.CDS.3220 or g.27474.CDS.3988

25. isohexadecanoyl-cardiolipin synthase (CLPNSI16)
   2 Phosphatidylglycerol (14-methylpentadecanoyl, iso-C16) <=> cardiolipin (14-methyl-pentadecanoyl, iso-C16) + Glycerol  (cytosol)
   Genes: g.27474.CDS.3220 or g.27474.CDS.3988

26. isoheptadecanoyl-cardiolipin synthase (CLPNSI17)
   2 Phosphatidylglycerol (15-methyl-hexadecanoyl, iso-C17) <=> cardiolipin (15-methyl-hexadecanoyl, iso-C17) + Glycerol  (cytosol)
   Genes: g.27474.CDS.3220 or g.27474.CDS.3988

27. Glycerol Kinase (GLYK), EC 2.7.1.30
   ATP + Glycerol => ADP + Glycerol 3-phosphate + H+  (cytosol)

28. glycerol-3-phosphate acyltransferase (C18:0) (G3PAT180), EC 2.3.1.15
   Glycerol 3-phosphate + Octadecanoyl-ACP (n-C18:0ACP) => 1-octadecanoyl-sn-glycerol 3-phosphate + acyl carrier protein  (cytosol)

29. stearoyl-1-acylglycerol-3-phosphate O-acyltransferase (ACOAAGPAT180)
   1-octadecanoyl-sn-glycerol 3-phosphate + Stearoyl-CoA (n-C18:0CoA) => CoA + 1,2-dioctadecanoyl-sn-glycerol 3-phosphate  (cytosol)
   Genes: g.27474.CDS.3269

30. CDP-diacylglycerol synthetase (n-C18:0) (DASYN180), EC 2.7.7.41
   CTP + H+ + 1,2-dioctadecanoyl-sn-glycerol 3-phosphate => CDP-1,2-dioctadecanoylglycerol + Diphosphate  (cytosol)
   Genes: g.27474.CDS.4385

31. Phosphatidylglycerol synthase (n-C18:0) (PGSA180), EC 2.7.8.5
   CDP-1,2-dioctadecanoylglycerol + Glycerol 3-phosphate => CMP + H+ + Phosphatidylglycerophosphate (dioctadecanoyl, n-C18:0)  (cytosol)
   Genes: g.27474.CDS.3478

32. phosphatidylglycerol phosphate phosphatase (n-C18:0) (PGPP180), EC 3.1.3.27
   H2O + Phosphatidylglycerophosphate (dioctadecanoyl, n-C18:0) => Phosphatidylglycerol (dioctadecanoyl, n-C18:0) + phosphate  (cytosol)
   Genes: g.27474.CDS.3073

33. Phosphatidylserine syntase (n-C18:0) (PSSA180), EC 2.7.8.8
   CDP-1,2-dioctadecanoylglycerol + L-serine => CMP + H+ + phosphatidylserine (dioctadecanoyl, n-C18:0)  (cytosol)
   Genes: g.27474.CDS.4696

34. Phosphatidylserine decarboxylase (n-C18:0) (PSD180), EC 4.1.1.65
   H+ + phosphatidylserine (dioctadecanoyl, n-C18:0) => CO2 + phosphatidylethanolamine (dioctadecanoyl, n-C18:0)  (cytosol)
   Genes: g.27474.CDS.4575

35. 1-octadecanoyl-sn-glycerol 3-phosphate O-acyltransferase (n-C18:0) (AGPAT180), EC 2.3.1.51
   1-octadecanoyl-sn-glycerol 3-phosphate + Octadecanoyl-ACP (n-C18:0ACP) => acyl carrier protein + 1,2-dioctadecanoyl-sn-glycerol 3-phosphate  (cytosol)
   Genes: g.27474.CDS.3269

36. anteisoheptadecanoyl-glycerol-3-phosphate O-acyltransferase (G3PATAI17)
   fa12coa,Anteiso-C17:0 CoA Anteisoheptadecanoyl-CoA + Glycerol 3-phosphate => 1-anteisoheptadecanoyl-sn-glycerol 3-phosphate (14-methyl-hexadecanoyl, anteiso-C17) + CoA  (cytosol)
   Genes: unknown gene

37. anteisoheptadecanoyl-1-acylglycerol-3-phosphate O-acyltransferase (ACOAAGPATAI17)
   1-anteisoheptadecanoyl-sn-glycerol 3-phosphate (14-methyl-hexadecanoyl, anteiso-C17) + fa12coa,Anteiso-C17:0 CoA Anteisoheptadecanoyl-CoA => CoA + 1,2-dianteisoheptadecanoyl-sn-glycerol 3-phosphate (14-methyl-hexadecanoyl, anteiso-C17)  (cytosol)
   Genes: g.27474.CDS.3269

38. anteisoheptadecanoyl-phosphatidate cytidylyltransferase (DASYNAI17)
   CTP + H+ + 1,2-dianteisoheptadecanoyl-sn-glycerol 3-phosphate (14-methyl-hexadecanoyl, anteiso-C17) => CDP-1,2-dianteisoheptadecanoylglycerol (14-methyl-hexadecanoyl, anteiso-C17) + Diphosphate  (cytosol)
   Genes: g.27474.CDS.4385

39. anteisoheptadecanoyl-CDPdiacylglycerolsn-glycerol-3-phosphate 3-phosphatidyltransferase (PGSAAI17)
   CDP-1,2-dianteisoheptadecanoylglycerol (14-methyl-hexadecanoyl, anteiso-C17) + Glycerol 3-phosphate => CMP + H+ + Phosphatidylglycerophosphate (14-methyl-hexadecanoyl, anteiso-C17)  (cytosol)
   Genes: g.27474.CDS.3478

40. anteisoheptadecanoyl-Phosphatidylglycerophosphate phosphohydrolase (PGPPAI17)
   H2O + Phosphatidylglycerophosphate (14-methyl-hexadecanoyl, anteiso-C17) => Phosphatidylglycerol (14-methyl-hexadecanoyl, anteiso-C17) + phosphate  (cytosol)
   Genes: g.27474.CDS.3073

41. anteisoheptadecanoyl-CDPdiacylglycerol-serine O-phosphatidyltransferase (PSSAAI17)
   CDP-1,2-dianteisoheptadecanoylglycerol (14-methyl-hexadecanoyl, anteiso-C17) + L-serine => CMP + H+ + Phosphatidylserine (14-methyl-hexadecanoyl, anteiso-C17)  (cytosol)
   Genes: g.27474.CDS.4696

42. anteisoheptadecanoyl-phosphatidylserine decarboxylase (PSDAI17)
   H+ + Phosphatidylserine (14-methyl-hexadecanoyl, anteiso-C17) => CO2 + Phosphatidylethanolamine (14-methyl-hexadecanoyl, anteiso-C17)  (cytosol)
   Genes: g.27474.CDS.4575

43. isoheptadecanoyl-glycerol-3-phosphate O-acyltransferase (G3PATI17)
   Glycerol 3-phosphate + fa11coa, Iso-C17:0 CoA Isoheptadecanoyl-CoA => 1-isoheptadecanoyl-sn-glycerol 3-phosphate (15-methyl-hexadecanoyl, iso-C17) + CoA  (cytosol)
   Genes: unknown gene

44. isoheptadecanoyl-1-acylglycerol-3-phosphate O-acyltransferase (ACOAAGPATI17)
   1-isoheptadecanoyl-sn-glycerol 3-phosphate (15-methyl-hexadecanoyl, iso-C17) + fa11coa, Iso-C17:0 CoA Isoheptadecanoyl-CoA => CoA + 1,2-diisoheptadecanoyl-sn-glycerol 3-phosphate (15-methyl-hexadecanoyl, iso-C17)  (cytosol)
   Genes: g.27474.CDS.3269

45. isoheptadecanoyl-phosphatidate cytidylyltransferase (DASYNI17)
   CTP + H+ + 1,2-diisoheptadecanoyl-sn-glycerol 3-phosphate (15-methyl-hexadecanoyl, iso-C17) => CDP-1,2-diisoheptadecanoylglycerol (15-methyl-hexadecanoyl, iso-C17) + Diphosphate  (cytosol)
   Genes: g.27474.CDS.4385

46. isoheptadecanoyl-CDPdiacylglycerolsn-glycerol-3-phosphate 3-phosphatidyltransferase (PGSAI17)
   CDP-1,2-diisoheptadecanoylglycerol (15-methyl-hexadecanoyl, iso-C17) + Glycerol 3-phosphate => CMP + H+ + Phosphatidylglycerophosphate (15-methyl-hexadecanoyl, iso-C17)  (cytosol)
   Genes: g.27474.CDS.3478

47. isoheptadecanoyl-Phosphatidylglycerophosphate phosphohydrolase (PGPPI17)
   H2O + Phosphatidylglycerophosphate (15-methyl-hexadecanoyl, iso-C17) => Phosphatidylglycerol (15-methyl-hexadecanoyl, iso-C17) + phosphate  (cytosol)
   Genes: g.27474.CDS.3073

48. isoheptadecanoyl-CDPdiacylglycerol-serine O-phosphatidyltransferase (PSSAI17)
   CDP-1,2-diisoheptadecanoylglycerol (15-methyl-hexadecanoyl, iso-C17) + L-serine => CMP + H+ + Phosphatidylserine (15-methyl-hexadecanoyl, iso-C17)  (cytosol)
   Genes: g.27474.CDS.4696

49. isoheptadecanoyl-phosphatidylserine decarboxylase (PSDI17)
   H+ + Phosphatidylserine (15-methyl-hexadecanoyl, iso-C17) => CO2 + Phosphatidylethanolamine (15-methyl-hexadecanoyl, iso-C17)  (cytosol)
   Genes: g.27474.CDS.4575

50. glycerol-3-phosphate cytidylyltransferase (G3PCT), EC 2.7.7.39
   CTP + Glycerol 3-phosphate + H+ => CDPglycerol + Diphosphate  (cytosol)
   Genes: g.27474.CDS.5208

51. Glycerol-3-Phosphate Dehydrogenase (NAD) (G3PD1), EC 1.1.1.8, 1.1.1.94
   Glycerol 3-phosphate + NAD+ <=> Dihydroxyacetone phosphate + H+ + NADH  (cytosol)
   Genes: g.27474.CDS.3212 or g.27474.CDS.3212

52. Alkaline Phosphatase (ALKP), EC 3.1.3, 3.1.3.1, 3.1.3.2
   Dihydroxyacetone phosphate + H2O => glycerone + phosphate  (cytosol)
   Genes: g.27474.CDS.5146 or g.27474.CDS.3277 or g.27474.CDS.2558 or g.27474.CDS.1196 or g.27474.CDS.3560

53. dihydroxyacetone kinase (DHAK), EC 2.7.1.29
   ATP + glycerone => ADP + Dihydroxyacetone phosphate + H+  (cytosol)
   Genes: (g.27474.CDS.3750 or g.27474.CDS.4645) or (g.27474.CDS.4075 or g.27474.CDS.3165)

54. glycerol-3-phosphate dehydrogenase (NADP) (G3PD2), EC 1.1.1.94
   Glycerol 3-phosphate + NADP+ <=> Dihydroxyacetone phosphate + H+ + NADPH  (cytosol)
   Genes: g.27474.CDS.3212 or g.27474.CDS.3212

55. Phosphatidylglycerol synthase (n-C12:0) (PGSA120), EC 2.7.8.5
   CDP-1,2-didodecanoylglycerol + Glycerol 3-phosphate => CMP + H+ + Phosphatidylglycerophosphate (didodecanoyl, n-C12:0)  (cytosol)
   Genes: g.27474.CDS.3478

56. phosphatidylglycerol phosphate phosphatase (n-C14:0) (PGPP120), EC 3.1.3.27
   H2O + Phosphatidylglycerophosphate (didodecanoyl, n-C12:0) => Phosphatidylglycerol (didodecanoyl, n-C12:0) + phosphate  (cytosol)
   Genes: g.27474.CDS.3073

57. Phosphatidylglycerol synthase (n-C14:1) (PGSA141)
   CDP-1,2-ditetradec-7-enoylglycerol + Glycerol 3-phosphate => CMP + H+ + Phosphatidylglycerophosphate (ditetradec-7-enoyl, n-C14:1)  (cytosol)
   Genes: g.27474.CDS.3478

58. phosphatidylglycerol phosphate phosphatase (n-C14:1) (PGPP141)
   H2O + Phosphatidylglycerophosphate (ditetradec-7-enoyl, n-C14:1) => Phosphatidylglycerol (ditetradec-7-enoyl, n-C14:1) + phosphate  (cytosol)
   Genes: g.27474.CDS.3073

59. Phosphatidylglycerol synthase (n-C16:0) (PGSA160), EC 2.7.8.5
   CDP-1,2-dihexadecanoylglycerol + Glycerol 3-phosphate => CMP + H+ + Phosphatidylglycerophosphate (dihexadecanoyl, n-C16:0)  (cytosol)
   Genes: g.27474.CDS.3478

60. phosphatidylglycerol phosphate phosphatase (n-C16:0) (PGPP160), EC 3.1.3.27
   H2O + Phosphatidylglycerophosphate (dihexadecanoyl, n-C16:0) => Phosphatidylglycerol (dihexadecanoyl, n-C16:0) + phosphate  (cytosol)
   Genes: g.27474.CDS.3073

61. Phosphatidylglycerol synthase (n-C16:1) (PGSA161), EC 2.7.8.5
   CDP-1,2-dihexadec-9-enoylglycerol + Glycerol 3-phosphate => CMP + H+ + Phosphatidylglycerophosphate (dihexadec-9-enoyl, n-C16:1)  (cytosol)
   Genes: g.27474.CDS.3478

62. phosphatidylglycerol phosphate phosphatase (n-C16:1) (PGPP161), EC 3.1.3.27
   H2O + Phosphatidylglycerophosphate (dihexadec-9-enoyl, n-C16:1) => Phosphatidylglycerol (dihexadec-9-enoyl, n-C16:1) + phosphate  (cytosol)
   Genes: g.27474.CDS.3073

63. Phosphatidylglycerol synthase (n-C18:1) (PGSA181), EC 2.7.8.5
   CDP-1,2-dioctadec-11-enoylglycerol + Glycerol 3-phosphate => CMP + H+ + Phosphatidylglycerophosphate (dioctadec-11-enoyl, n-C18:1)  (cytosol)
   Genes: g.27474.CDS.3478

64. phosphatidylglycerol phosphate phosphatase (n-C18:1) (PGPP181), EC 3.1.3.27
   H2O + Phosphatidylglycerophosphate (dioctadec-11-enoyl, n-C18:1) => Phosphatidylglycerol (dioctadec-11-enoyl, n-C18:1) + phosphate  (cytosol)
   Genes: g.27474.CDS.3073

65. anteisopentadecanoyl-CDPdiacylglycerolsn-glycerol-3-phosphate 3-phosphatidyltransferase (PGSAAI15)
   CDP-1,2-dianteisopentadecanoylglycerol (12-methyl-tetradecanoyl, anteiso-C15) + Glycerol 3-phosphate => CMP + H+ + Phosphatidylglycerophosphate (12-methyl-tetradecanoyl, anteiso-C15)  (cytosol)
   Genes: g.27474.CDS.3478

66. anteisopentadecanoyl-Phosphatidylglycerophosphate phosphohydrolase (PGPPAI15)
   H2O + Phosphatidylglycerophosphate (12-methyl-tetradecanoyl, anteiso-C15) => Phosphatidylglycerol (12-methyl-tetradecanoyl, anteiso-C15) + phosphate  (cytosol)
   Genes: g.27474.CDS.3073

67. isotetradecanoyl-CDPdiacylglycerolsn-glycerol-3-phosphate 3-phosphatidyltransferase (PGSAI14)
   CDP-1,2-diisotetradecanoylglycerol (12-methyl-tridecanoyl, iso-C14) + Glycerol 3-phosphate => CMP + H+ + Phosphatidylglycerophosphate (12-methyltridecanoyl, iso-C14)  (cytosol)
   Genes: g.27474.CDS.3478

68. isotetradecanoyl-Phosphatidylglycerophosphate phosphohydrolase (PGPPI14)
   H2O + Phosphatidylglycerophosphate (12-methyltridecanoyl, iso-C14) => Phosphatidylglycerol (12-methyltridecanoyl, iso-C14) + phosphate  (cytosol)
   Genes: g.27474.CDS.3073

69. isopentadecanoyl-CDPdiacylglycerolsn-glycerol-3-phosphate 3-phosphatidyltransferase (PGSAI15)
   CDP-1,2-diisopentadecanoylglycerol (13-methyl-tetradecanoyl, iso-C15) + Glycerol 3-phosphate => CMP + H+ + Phosphatidylglycerophosphate (13-methyltetradecanoyl, iso-C15)  (cytosol)
   Genes: g.27474.CDS.3478

70. isopentadecanoyl-Phosphatidylglycerophosphate phosphohydrolase (PGPPI15)
   H2O + Phosphatidylglycerophosphate (13-methyltetradecanoyl, iso-C15) => Phosphatidylglycerol (13-methyltetradecanoyl, iso-C15) + phosphate  (cytosol)
   Genes: g.27474.CDS.3073

71. isohexadecanoyl-CDPdiacylglycerolsn-glycerol-3-phosphate 3-phosphatidyltransferase (PGSAI16)
   CDP-1,2-diisohexadecanoylglycerol (14-methyl-pentadecanoyl, iso-C16) + Glycerol 3-phosphate => CMP + H+ + Phosphatidylglycerophosphate (14-methylpentadecanoyl, iso-C16)  (cytosol)
   Genes: g.27474.CDS.3478

72. isohexadecanoyl-Phosphatidylglycerophosphate phosphohydrolase (PGPPI16)
   H2O + Phosphatidylglycerophosphate (14-methylpentadecanoyl, iso-C16) => Phosphatidylglycerol (14-methylpentadecanoyl, iso-C16) + phosphate  (cytosol)
   Genes: g.27474.CDS.3073

73. Phosphatidylserine syntase (n-C14:0) (PSSA140)
   CDP-1,2-ditetradecanoylglycerol + L-serine => CMP + H+ + phosphatidylserine (ditetradecanoyl, n-C14:0)  (cytosol)
   Genes: g.27474.CDS.4696

74. Phosphatidylserine decarboxylase (n-C14:0) (PSD140)
   H+ + phosphatidylserine (ditetradecanoyl, n-C14:0) => CO2 + phosphatidylethanolamine (ditetradecanoyl, n-C14:0)  (cytosol)
   Genes: g.27474.CDS.4575

75. palmitoyl-1-acylglycerol-3-phosphate O-acyltransferase (ACOAAGPAT160)
   1-hexadecanoyl-sn-glycerol 3-phosphate + Palmitoyl-CoA (n-C16:0CoA) => CoA + 1,2-dihexadecanoyl-sn-glycerol 3-phosphate  (cytosol)
   Genes: g.27474.CDS.3269

76. CDP-diacylglycerol synthetase (n-C16:0) (DASYN160), EC 2.7.7.41
   CTP + H+ + 1,2-dihexadecanoyl-sn-glycerol 3-phosphate => CDP-1,2-dihexadecanoylglycerol + Diphosphate  (cytosol)
   Genes: g.27474.CDS.4385

77. Phosphatidylserine syntase (n-C16:0) (PSSA160), EC 2.7.8.8
   CDP-1,2-dihexadecanoylglycerol + L-serine => CMP + H+ + phosphatidylserine (dihexadecanoyl, n-C16:0)  (cytosol)
   Genes: g.27474.CDS.4696

78. Phosphatidylserine decarboxylase (n-C16:0) (PSD160), EC 4.1.1.65
   H+ + phosphatidylserine (dihexadecanoyl, n-C16:0) => CO2 + phosphatidylethanolamine (dihexadecanoyl, n-C16:0)  (cytosol)
   Genes: g.27474.CDS.4575

79. isotetradecanoyl-1-acylglycerol-3-phosphate O-acyltransferase (ACOAAGPATI14)
   1-isotetradecanoyl-sn-glycerol 3-phosphate (12-methyl-tridecanoyl, iso-C14) + fa1coa,Iso-C14:0 CoA Isotetradecanoyl-CoA => CoA + H+ + 1,2-diisotetradecanoyl-sn-glycerol 3-phosphate (12-methyl-tridecanoyl, iso-C14)  (cytosol)
   Genes: g.27474.CDS.3269

80. isotetradecanoyl-phosphatidate cytidylyltransferase (DASYNI14)
   CTP + H+ + 1,2-diisotetradecanoyl-sn-glycerol 3-phosphate (12-methyl-tridecanoyl, iso-C14) => CDP-1,2-diisotetradecanoylglycerol (12-methyl-tridecanoyl, iso-C14) + Diphosphate  (cytosol)
   Genes: g.27474.CDS.4385

81. isotetradecanoyl-CDPdiacylglycerol-serine O-phosphatidyltransferase (PSSAI14)
   CDP-1,2-diisotetradecanoylglycerol (12-methyl-tridecanoyl, iso-C14) + L-serine => CMP + H+ + Phosphatidylserine (12-methyl-tridecanoyl, iso-C14)  (cytosol)
   Genes: g.27474.CDS.4696

82. isotetradecanoyl-phosphatidylserine decarboxylase (PSDI14)
   H+ + Phosphatidylserine (12-methyl-tridecanoyl, iso-C14) => CO2 + Phosphatidylethanolamine (12-methyl-tridecanoyl, iso-C14)  (cytosol)
   Genes: g.27474.CDS.4575

83. isopentadecanoyl-1-acylglycerol-3-phosphate O-acyltransferase (ACOAAGPATI15)
   1-isopentadecanoyl-sn-glycerol 3-phosphate (13-methyl-tetradecanoyl, iso-C15) + fa3coa,Iso-C15:0 CoA Isopentadecanoyl-CoA => CoA + H+ + 1,2-diisopentadecanoyl-sn-glycerol 3-phosphate (13-methyl-tetradecanoyl, iso-C15)  (cytosol)
   Genes: g.27474.CDS.3269

84. isopentadecanoyl-phosphatidate cytidylyltransferase (DASYNI15)
   CTP + H+ + 1,2-diisopentadecanoyl-sn-glycerol 3-phosphate (13-methyl-tetradecanoyl, iso-C15) => CDP-1,2-diisopentadecanoylglycerol (13-methyl-tetradecanoyl, iso-C15) + Diphosphate  (cytosol)
   Genes: g.27474.CDS.4385

85. isopentadecanoyl-CDPdiacylglycerol-serine O-phosphatidyltransferase (PSSAI15)
   CDP-1,2-diisopentadecanoylglycerol (13-methyl-tetradecanoyl, iso-C15) + L-serine => CMP + H+ + Phosphatidylserine (13-methyl-tetradecanoyl, iso-C15)  (cytosol)
   Genes: g.27474.CDS.4696

86. isopentadecanoyl-phosphatidylserine decarboxylase (PSDI15)
   H+ + Phosphatidylserine (13-methyl-tetradecanoyl, iso-C15) => CO2 + Phosphatidylethanolamine (13-methyl-tetradecanoyl, iso-C15)  (cytosol)
   Genes: g.27474.CDS.4575

87. isohexadecanoyl-1-acylglycerol-3-phosphate O-acyltransferase (ACOAAGPATI16)
   1-isohexadecanoyl-sn-glycerol 3-phosphate (14-methyl-pentadecanoyl, iso-C16) + fa6coa,Iso-C16:0 CoA Isohexadecanoyl-CoA => CoA + H+ + 1,2-diisohexadecanoyl-sn-glycerol 3-phosphate (14-methyl-pentadecanoyl, iso-C16)  (cytosol)
   Genes: g.27474.CDS.3269

88. isohexadecanoyl-phosphatidate cytidylyltransferase (DASYNI16)
   CTP + H+ + 1,2-diisohexadecanoyl-sn-glycerol 3-phosphate (14-methyl-pentadecanoyl, iso-C16) => CDP-1,2-diisohexadecanoylglycerol (14-methyl-pentadecanoyl, iso-C16) + Diphosphate  (cytosol)
   Genes: g.27474.CDS.4385

89. isohexadecanoyl-CDPdiacylglycerol-serine O-phosphatidyltransferase (PSSAI16)
   CDP-1,2-diisohexadecanoylglycerol (14-methyl-pentadecanoyl, iso-C16) + L-serine => CMP + H+ + Phosphatidylserine (14-methyl-pentadecanoyl, iso-C16)  (cytosol)
   Genes: g.27474.CDS.4696

90. isohexadecanoyl-phosphatidylserine decarboxylase (PSDI16)
   H+ + Phosphatidylserine (14-methyl-pentadecanoyl, iso-C16) => CO2 + Phosphatidylethanolamine (14-methyl-pentadecanoyl, iso-C16)  (cytosol)
   Genes: g.27474.CDS.4575

91. anteisopentadecanoyl-1-acylglycerol-3-phosphate O-acyltransferase (ACOAAGPATAI15)
   1-anteisopentadecanoyl-sn-glycerol 3-phosphate (12-methyl-tetradecanoyl, anteiso-C15) + fa4coa,Anteiso-C15:0 CoA Anteisopentadecanoyl-CoA => CoA + H+ + 1,2-dianteisopentadecanoyl-sn-glycerol 3-phosphate (12-methyl-tetradecanoyl, anteiso-C15)  (cytosol)
   Genes: g.27474.CDS.3269

92. anteisopentadecanoyl-phosphatidate cytidylyltransferase (DASYNAI15)
   CTP + H+ + 1,2-dianteisopentadecanoyl-sn-glycerol 3-phosphate (12-methyl-tetradecanoyl, anteiso-C15) => CDP-1,2-dianteisopentadecanoylglycerol (12-methyl-tetradecanoyl, anteiso-C15) + Diphosphate  (cytosol)
   Genes: g.27474.CDS.4385

93. anteisopentadecanoyl-CDPdiacylglycerol-serine O-phosphatidyltransferase (PSSAAI15)
   CDP-1,2-dianteisopentadecanoylglycerol (12-methyl-tetradecanoyl, anteiso-C15) + L-serine => CMP + H+ + Phosphatidylserine (12-methyl-tetradecanoyl, anteiso-C15)  (cytosol)
   Genes: g.27474.CDS.4696

94. anteisopentadecanoyl-phosphatidylserine decarboxylase (PSDAI15)
   H+ + Phosphatidylserine (12-methyl-tetradecanoyl, anteiso-C15) => CO2 + Phosphatidylethanolamine (12-methyl-tetradecanoyl, anteiso-C15)  (cytosol)
   Genes: g.27474.CDS.4575

95. CDP-diacylglycerol synthetase (n-C12:0) (DASYN120), EC 2.7.7.41
   CTP + H+ + 1,2-didodecanoyl-sn-glycerol 3-phosphate => CDP-1,2-didodecanoylglycerol + Diphosphate  (cytosol)
   Genes: g.27474.CDS.4385

96. Phosphatidylserine syntase (n-C12:0) (PSSA120), EC 2.7.8.8
   CDP-1,2-didodecanoylglycerol + L-serine => CMP + H+ + phosphatidylserine (didodecanoyl, n-C12:0)  (cytosol)
   Genes: g.27474.CDS.4696

97. Phosphatidylserine decarboxylase (n-C12:0) (PSD120), EC 4.1.1.65
   H+ + phosphatidylserine (didodecanoyl, n-C12:0) => CO2 + phosphatidylethanolamine (didodecanoyl, n-C12:0)  (cytosol)
   Genes: g.27474.CDS.4575

98. 1-tetradecanoyl-sn-glycerol 3-phosphate O-acyltransferase (n-C14:0) (AGPAT140), EC 2.3.1.51
   1-tetradecanoyl-sn-glycerol 3-phosphate + Myristoyl-ACP (n-C14:0ACP) => acyl carrier protein + 1,2-ditetradecanoyl-sn-glycerol 3-phosphate  (cytosol)
   Genes: g.27474.CDS.3269

99. 1-tetradec-7-enoyl-sn-glycerol 3-phosphate O-acyltransferase (n-C14:1) (AGPAT141), EC 2.3.1.51
   1-tetradec-7-enoyl-sn-glycerol 3-phosphate + cis-tetradec-7-enoyl-[acyl-carrier protein] (n-C14:1) => acyl carrier protein + 1,2-ditetradec-7-enoyl-sn-glycerol 3-phosphate  (cytosol)
   Genes: g.27474.CDS.3269

100. CDP-diacylglycerol synthetase (n-C14:1) (DASYN141), EC 2.7.7.41
   CTP + H+ + 1,2-ditetradec-7-enoyl-sn-glycerol 3-phosphate => CDP-1,2-ditetradec-7-enoylglycerol + Diphosphate  (cytosol)
   Genes: g.27474.CDS.4385

101. Phosphatidylserine syntase (n-C14:1) (PSSA141)
   CDP-1,2-ditetradec-7-enoylglycerol + L-serine => CMP + H+ + phosphatidylserine (ditetradec-7-enoyl, n-C14:1)  (cytosol)
   Genes: g.27474.CDS.4696

102. Phosphatidylserine decarboxylase (n-C14:1) (PSD141)
   H+ + phosphatidylserine (ditetradec-7-enoyl, n-C14:1) => CO2 + phosphatidylethanolamine (ditetradec-7-enoyl, n-C14:1)  (cytosol)
   Genes: g.27474.CDS.4575

103. 1-hexadecanoyl-sn-glycerol 3-phosphate O-acyltransferase (n-C16:0) (AGPAT160), EC 2.3.1.51
   1-hexadecanoyl-sn-glycerol 3-phosphate + Palmitoyl-ACP (n-C16:0ACP) => acyl carrier protein + 1,2-dihexadecanoyl-sn-glycerol 3-phosphate  (cytosol)
   Genes: g.27474.CDS.3269

104. 1-hexadec-7-enoyl-sn-glycerol 3-phosphate O-acyltransferase (n-C16:1) (AGPAT161), EC 2.3.1.51
   1-hexadec-9-enoyl-sn-glycerol 3-phosphate + cis-hexadec-9-enoyl-[acyl-carrier protein] (n-C16:1) => acyl carrier protein + 1,2-dihexadec-9-enoyl-sn-glycerol 3-phosphate  (cytosol)
   Genes: g.27474.CDS.3269

105. CDP-diacylglycerol synthetase (n-C16:1) (DASYN161), EC 2.7.7.41
   CTP + H+ + 1,2-dihexadec-9-enoyl-sn-glycerol 3-phosphate => CDP-1,2-dihexadec-9-enoylglycerol + Diphosphate  (cytosol)
   Genes: g.27474.CDS.4385

106. Phosphatidylserine syntase (n-C16:1) (PSSA161), EC 2.7.8.8
   CDP-1,2-dihexadec-9-enoylglycerol + L-serine => CMP + H+ + phosphatidylserine (dihexadec-9-enoyl, n-C16:1)  (cytosol)
   Genes: g.27474.CDS.4696

107. Phosphatidylserine decarboxylase (n-C16:1) (PSD161), EC 4.1.1.65
   H+ + phosphatidylserine (dihexadec-9-enoyl, n-C16:1) => CO2 + phosphatidylethanolamine (dihexadec-9enoyl, n-C16:1)  (cytosol)
   Genes: g.27474.CDS.4575

108. 1-octadec-7-enoyl-sn-glycerol 3-phosphate O-acyltransferase (n-C18:1) (AGPAT181), EC 2.3.1.51
   1-octadec-11-enoyl-sn-glycerol 3-phosphate + cis-octadec-11-enoyl-[acyl-carrier protein] (n-C18:1) => acyl carrier protein + 1,2-dioctadec-11-enoyl-sn-glycerol 3-phosphate  (cytosol)
   Genes: g.27474.CDS.3269

109. CDP-diacylglycerol synthetase (n-C18:1) (DASYN181), EC 2.7.7.41
   CTP + H+ + 1,2-dioctadec-11-enoyl-sn-glycerol 3-phosphate => CDP-1,2-dioctadec-11-enoylglycerol + Diphosphate  (cytosol)
   Genes: g.27474.CDS.4385

110. Phosphatidylserine syntase (n-C18:1) (PSSA181), EC 2.7.8.8
   CDP-1,2-dioctadec-11-enoylglycerol + L-serine => CMP + H+ + phosphatidylserine (dioctadec-11-enoyl, n-C18:1)  (cytosol)
   Genes: g.27474.CDS.4696

111. Phosphatidylserine decarboxylase (n-C18:1) (PSD181), EC 4.1.1.65
   H+ + phosphatidylserine (dioctadec-11-enoyl, n-C18:1) => CO2 + phosphatidylethanolamine (dioctadec-11-enoyl, n-C18:1)  (cytosol)
   Genes: g.27474.CDS.4575

112. diacylglycerol kinase (n-C12:0) (DAGK120)
   1,2-Diacyl-sn-glycerol (didodecanoyl, n-C12:0) + ATP => ADP + H+ + 1,2-didodecanoyl-sn-glycerol 3-phosphate  (cytosol)
   Genes: g.27474.CDS.495

113. diacylglycerol kinase (n-C14:0) (DAGK140)
   1,2-Diacyl-sn-glycerol (ditetradecanoyl, n-C14:0) + ATP => ADP + H+ + 1,2-ditetradecanoyl-sn-glycerol 3-phosphate  (cytosol)
   Genes: g.27474.CDS.495

114. diacylglycerol kinase (n-C14:1) (DAGK141)
   1,2-Diacyl-sn-glycerol (ditetradec-7-enoyl, n-C14:1) + ATP => ADP + H+ + 1,2-ditetradec-7-enoyl-sn-glycerol 3-phosphate  (cytosol)
   Genes: g.27474.CDS.495

115. diacylglycerol kinase (n-C16:0) (DAGK160), EC 2.7.1.107
   1,2-Diacyl-sn-glycerol (dihexadecanoyl, n-C16:0) + ATP => ADP + H+ + 1,2-dihexadecanoyl-sn-glycerol 3-phosphate  (cytosol)
   Genes: g.27474.CDS.495

116. diacylglycerol kinase (n-C16:1) (DAGK161)
   1,2-Diacyl-sn-glycerol (dihexadec-9-enoyl, n-C16:1) + ATP => ADP + H+ + 1,2-dihexadec-9-enoyl-sn-glycerol 3-phosphate  (cytosol)
   Genes: g.27474.CDS.495

117. diacylglycerol kinase (n-C18:0) (DAGK180)
   1,2-Diacyl-sn-glycerol (dioctadecanoyl, n-C18:0) + ATP => ADP + H+ + 1,2-dioctadecanoyl-sn-glycerol 3-phosphate  (cytosol)
   Genes: g.27474.CDS.495

118. diacylglycerol kinase (n-C18:1) (DAGK181)
   1,2-Diacyl-sn-glycerol (dioctadec-11-enoyl, n-C18:1) + ATP => ADP + H+ + 1,2-dioctadec-11-enoyl-sn-glycerol 3-phosphate  (cytosol)
   Genes: g.27474.CDS.495

119. Glycerophosphodiester Phosphodiesterase (Glycerophosphocholine) (GPDDA1), EC 3.1.4.2, 3.1.4.46
   sn-Glycero-3-phosphocholine + H2O => Choline + Glycerol 3-phosphate + H+  (cytosol)
   Genes: g.27474.CDS.2204 or g.27474.CDS.2948 or g.27474.CDS.691 or g.27474.CDS.3881

120. Glycerophosphodiester phosphodiesterase (Glycerophosphoethanolamine) (GPDDA2), EC 3.1.4.2, 3.1.4.46
   sn-Glycero-3-phosphoethanolamine + H2O => Ethanolamine + Glycerol 3-phosphate + H+  (cytosol)
   Genes: g.27474.CDS.3881 or g.27474.CDS.2948 or g.27474.CDS.691 or g.27474.CDS.2204

121. Glycerophosphodiester phosphodiesterase (Glycerophosphoglycerol) (GPDDA4), EC 3.1.4.46
   Glycerophosphoglycerol + H2O => Glycerol 3-phosphate + Glycerol + H+  (cytosol)
   Genes: g.27474.CDS.2204 or g.27474.CDS.2948 or g.27474.CDS.691 or g.27474.CDS.3881

122. anteisoheptadecanoyl-Diacylglycerol kinase (IAHDGK)
   1,2-Dianteisoheptadecanoyl-sn-glycerol + ATP => ADP + H+ + 1,2-dianteisoheptadecanoyl-sn-glycerol 3-phosphate (14-methyl-hexadecanoyl, anteiso-C17)  (cytosol)
   Genes: g.27474.CDS.495

123. anteisopentadecanoyl-Diacylglycerol kinase (IAPDGK)
   1,2-Dianteisopentadecanoyl-sn-glycerol + ATP => ADP + H+ + 1,2-dianteisopentadecanoyl-sn-glycerol 3-phosphate (12-methyl-tetradecanoyl, anteiso-C15)  (cytosol)
   Genes: g.27474.CDS.495

124. isoheptadecanoyl-Diacylglycerol kinase (IHDGK)
   1,2-Diisoheptadecanoyl-sn-glycerol + ATP => ADP + H+ + 1,2-diisoheptadecanoyl-sn-glycerol 3-phosphate (15-methyl-hexadecanoyl, iso-C17)  (cytosol)
   Genes: g.27474.CDS.495

125. isohexadecanoyl-Diacylglycerol kinase (IHXDGK)
   1,2-Diisohexadecanoyl-sn-glycerol + ATP => ADP + H+ + 1,2-diisohexadecanoyl-sn-glycerol 3-phosphate (14-methyl-pentadecanoyl, iso-C16)  (cytosol)
   Genes: g.27474.CDS.495

126. isopentadecanoyl-Diacylglycerol kinase (IPDGK)
   1,2-Diisopentadecanoyl-sn-glycerol + ATP => ADP + H+ + 1,2-diisopentadecanoyl-sn-glycerol 3-phosphate (13-methyl-tetradecanoyl, iso-C15)  (cytosol)
   Genes: g.27474.CDS.495

127. isotetradecanoyl-Diacylglycerol kinase (ITDGK)
   1,2-Diisotetradecanoyl-sn-glycerol + ATP => ADP + H+ + 1,2-diisotetradecanoyl-sn-glycerol 3-phosphate (12-methyl-tridecanoyl, iso-C14)  (cytosol)
   Genes: g.27474.CDS.495

128. Phosphoethanolamine Cytidyltransferase (PETHCT), EC 2.7.7.14
   CTP + O-phosphonatoethanaminium(1-) + H+ => CDP-ethanolamine(1-) + Diphosphate  (cytosol)
   Genes: g.27474.CDS.3512